blankName (JBiaggi/GECKO): Pantothenate and CoA biosynthesis
Organism: Yarrowia lipolytica CLIB122
12 reactions and 11 genes.

- ATP [mitochondrion] + 3'-dephospho-CoA [mitochondrion] + 2.57974 prot_Q6C296 [cytoplasm] -> ADP [mitochondrion] + H+_p+1 [mitochondrion] + CoA [mitochondrion]. dephospho-CoA kinase, encoded by YALI0F09625g.
- 2-acetyllactic acid [mitochondrion] + NADPH [mitochondrion] + H+_p+1 [mitochondrion] + 12.517 prot_Q6CAF8 [cytoplasm] -> (R)-2,3-dihydroxy-3-methylbutanoate [mitochondrion] + NADP(+) [mitochondrion]. acetohydroxy acid isomeroreductase, encoded by YALI0D03135g.
- 5,10-methylenetetrahydrofolate [mitochondrion] + H2O [mitochondrion] + 3-methyl-2-oxobutanoate [mitochondrion] + 2.77408 prot_Q6CE35 [cytoplasm] -> 2-dehydropantoate [mitochondrion] + THF [mitochondrion]. 3-methyl-2-oxobutanoate hydroxymethyltransferase, encoded by YALI0B18898g.
- ATP + pantetheine + 0.157847 prot_Q6CAG1 -> H+_p+1 + ADP + pantetheine 4'-phosphate in the cytoplasm. ATP:pantothenate 4'-phosphotransferase, encoded by YALI0D03069g.
- H+_p+1 + NADPH + 2-dehydropantoate + 0.35014 prot_Q6C0X8 -> NADP(+) + (R)-pantoate in the cytoplasm. 2-dehydropantoate 2-reductase, encoded by YALI0F20900g.
- ATP + beta-alanine + (R)-pantoate + 1.08464 prot_Q6CFK9 -> H+_p+1 + diphosphate + (R)-pantothenate + AMP in the cytoplasm. pantothenate synthase, encoded by YALI0B06006g.
- H+_p+1 + ATP + pantetheine 4'-phosphate + 0.372439 prot_Q6C8I1 -> diphosphate + 3'-dephospho-CoA in the cytoplasm. pantetheine-phosphate adenylyltransferase, encoded by YALI0D19426g.
- ATP + 3'-dephospho-CoA + 2.57974 prot_Q6C296 -> H+_p+1 + ADP + CoA in the cytoplasm. dephospho-CoA kinase, encoded by YALI0F09625g.
- H+_p+1 + N-[(R)-4-phosphonopantothenoyl]-L-cysteine + 4.30163 prot_Q6C6T7 + 5.25402 prot_Q6CCV1 -> CO2 + pantetheine 4'-phosphate in the cytoplasm. phosphopantothenoylcysteine decarboxylase, encoded by YALI0E06413g and YALI0C06281g.
- ATP + (R)-pantothenate + 2.85325 prot_Q6C7T7 -> H+_p+1 + ADP + (R)-4'-phosphopantothenic acid in the cytoplasm. pantothenate kinase, encoded by YALI0D25476g.
- CTP + L-cysteine + (R)-4'-phosphopantothenic acid + 3.66178 prot_Q6CCS2 -> H+_p+1 + diphosphate + N-[(R)-4-phosphonopantothenoyl]-L-cysteine + CMP in the cytoplasm. phosphopantothenate-cysteine ligase, encoded by YALI0C06996g.
- ATP + N-pantothenoylcysteine + 6.87579 prot_Q6C7T7 -> H+_p+1 + ADP + N-[(R)-4-phosphonopantothenoyl]-L-cysteine in the cytoplasm. ATP:pantothenate 4'-phosphotransferase, encoded by YALI0D25476g.